blankName (saracardoso/Metabolic_Models): Alanine, aspartate and glutamate metabolism
Organism: Homo sapiens
37 reactions and 37 genes.

1. MAR03822, EC 1.5.1.12
   1-pyrroline-5-carboxylate + 2 H2O + NAD+ -> glutamate + H+ + NADH  (mitochondria)
   Genes: ALDH4A1
   KEGG R00707; MetaNetX MNXR102301 Closed in the default model.

2. MAR03802, EC 1.4.1.3
   AKG + 2 H+ + NADH + NH3 <-> glutamate + H2O + NAD+  (mitochondria)
   Genes: GLUD1 or GLUD2
   Evidence: PMID 11254391, 3377777
   KEGG R00243; MetaNetX MNXR100085

3. MAR03804, EC 1.4.1.3
   AKG + 2 H+ + NADPH + NH3 <-> glutamate + H2O + NADP+  (mitochondria)
   Genes: GLUD1 or GLUD2
   Evidence: PMID 11254391, 3377777
   KEGG R00248; MetaNetX MNXR100086

4. MAR03827, EC 2.6.1.1
   AKG + aspartate <-> glutamate + OAA  (mitochondria)
   Genes: GOT2
   Evidence: PMID 3207426, 7499788, 7719646
   KEGG R00355; MetaNetX MNXR96079

5. MAR04109, EC 2.6.1.2
   AKG + alanine <-> glutamate + pyruvate  (mitochondria)
   Genes: GPT2
   Evidence: PMID 15663181, 2088925, 454616
   Rhea 19456, 19453; KEGG R00258; MetaNetX MNXR95698

6. MAR04693, EC 2.6.1.19
   4-aminobutyrate + AKG <-> glutamate + succinate semialdehyde  (mitochondria)
   Genes: ABAT
   KEGG R01648; MetaNetX MNXR95186

7. MAR04287, EC 1.2.1.16
   H2O + NADP+ + succinate semialdehyde -> 2 H+ + NADPH + succinate  (mitochondria)
   Genes: LDHA
   Evidence: PMID 4066712, 7814412
   Rhea 13214, 13213; KEGG R00714; MetaNetX MNXR104541

8. MAR04285, EC 1.2.1.24, 1.2.1.16
   H2O + NAD+ + succinate semialdehyde -> 2 H+ + NADH + succinate  (mitochondria)
   Genes: ALDH5A1 or KIAA0319
   Evidence: PMID 3190233, 656447, 7616245, 7814412
   Rhea 13218, 13217; KEGG R00713; MetaNetX MNXR104540 Closed in the default model.

9. Formation of 4-Hydroxy-Butyrate (MAR11565), EC 2.3.1.9
   H+ + NADH + succinate semialdehyde -> NAD+ + 4-Hydroxy-Butyrate  (mitochondria)
   Evidence: PMID 9553943, 3126356

10. MAR04197, EC 2.6.1.15, 2.6.1.63
   glutamine + pyruvate -> 2-oxoglutaramate + alanine  (mitochondria)
   Genes: AADAT or KYAT3
   Evidence: PMID 12850267, 1296212, 3003500, 4762917, 4797019, 4822504, 5059882
   KEGG R00576; MetaNetX MNXR105309

11. MAR04115, EC 3.5.1.3
   2-oxoglutaramate + H2O -> AKG + H+ + NH3  (mitochondria)
   Genes: NIT2
   Evidence: PMID 3003502, 319948, 4436326, 5114531, 894284
   KEGG R00269; MetaNetX MNXR105306

12. MAR03865, EC 2.6.1.1, 2.6.1.7
   3-sulfinoalanine + AKG + H+ -> 3-sulfinylpyruvic acid + glutamate  (mitochondria)
   Genes: GOT2
   KEGG R02619

13. MAR06780, EC 2.6.1.5, 2.6.1.57, 2.6.1.1
   AKG + tyrosine -> 4-hydroxyphenylpyruvate + glutamate  (mitochondria)
   Genes: GOT2 or TAT
   KEGG R00734

14. MAR03862, EC 3.4.19.5
   asparagine + H2O -> aspartate + H+ + NH3  (mitochondria)
   Genes: ASRGL1 or ASPG
   KEGG R00485; MetaNetX MNXR96056 Closed in the default model.

15. MAR08626
   acetyl-CoA + aspartate -> CoA + H+ + N-acetyl-L-aspartate  (mitochondria)
   Genes: ASPNAT
   KEGG R00487; MetaNetX MNXR96087 Closed in the default model.

16. MAR03870, EC 1.8.1.7
   GSSG + H+ + NADPH -> 2 GSH + NADP+  (mitochondria)
   Genes: GSR
   Evidence: PMID 10708558, 10781871, 1154381, 12821209, 237922, 3003504, 31912, 4380255, 6170346, 8981046, 9621574
   Rhea 11742, 11740; KEGG R00115; MetaNetX MNXR100098

17. MAR03873, EC 6.3.4.16
   2 ATP + CO2 + H2O + NH3 -> 2 ADP + carbamoyl-phosphate + 2 H+ + Pi  (mitochondria)
   Genes: CPS1
   Evidence: PMID 15897806, 175068, 2893372, 3886433, 4347313, 7248316
   KEGG R00149; MetaNetX MNXR96884

18. MAR08654, EC 6.3.4.16
   2 ATP + HCO3- + NH3 -> 2 ADP + carbamoyl-phosphate + H+ + Pi  (mitochondria)
   Genes: CPS1
   MetaNetX MNXR96487

19. MAR03892, EC 3.5.1.2, 3.5.1.38
   glutamine + H2O -> glutamate + H+ + NH3  (mitochondria)
   Genes: GLS
   Evidence: PMID 11015561, 11130979, 17267261, 6704422
   Rhea 15890, 15889; KEGG R00256; MetaNetX MNXR100030

20. MAR04118, EC 1.8.1.7
   GSSG + H+ + NADPH -> 2 GSH + NADP+  (cytosol)
   Genes: GSR
   Evidence: PMID 10708558, 10781871, 1154381, 12821209, 237922, 3003504, 31912, 4380255, 6170346, 8981046, 9621574
   Rhea 11742, 11740; KEGG R00115; MetaNetX MNXR100098

21. MAR06969, EC 3.5.1.15
   H2O + N-acetyl-L-asparagine -> acetate + asparagine  (cytosol)
   Genes: ASPA or ACY3
   Evidence: PMID 10837925, 8252036
   MetaNetX MNXR103711 Closed in the default model.

22. MAR04172, EC 3.5.1.1, 3.5.1.38
   asparagine + H2O -> aspartate + H+ + NH3  (cytosol)
   Genes: ASRGL1 or ASPG
   Evidence: PMID 4311065, 4894450
   KEGG R00485; MetaNetX MNXR96056 Closed in the default model.

23. MAR03811, EC 6.3.4.5
   aspartate + ATP + citrulline -> AMP + argininosuccinate + H+ + PPi  (cytosol)
   Genes: ASS1
   Evidence: PMID 12055339, 518841, 6194510, 650761, 652976, 7776957
   KEGG R01954; MetaNetX MNXR95949 Closed in the default model.

24. MAR03813, EC 4.3.2.1
   arginine + fumarate <-> argininosuccinate  (cytosol)
   Genes: ASL or CRCP
   Evidence: PMID 11092456, 12055339
   KEGG R01086; MetaNetX MNXR95948

25. MAR03829, EC 2.6.1.1
   AKG + aspartate <-> glutamate + OAA  (cytosol)
   Genes: GOT1 or GOT1L1
   Evidence: PMID 3207426, 7499788, 7719646
   KEGG R00355; MetaNetX MNXR96079

26. MAR03890, EC 6.3.1.2
   ATP + glutamate + NH3 -> ADP + glutamine + Pi  (cytosol)
   Genes: GLUL or LGSN
   Evidence: PMID 11080211, 1356223, 14583610, 16213501, 7595668, 8838581, 9053810
   KEGG R00253; MetaNetX MNXR100024 Closed in the default model.

27. MAR09802, EC 3.5.1.2, 3.5.1.38
   glutamine + H2O -> glutamate + H+ + NH3  (cytosol)
   Genes: GLS2
   Evidence: PMID 11015561, 11130979, 17267261, 6704422
   Rhea 15890, 15889; KEGG R00256; MetaNetX MNXR100030

28. MAR04690, EC 4.1.1.15
   glutamate + H+ -> 4-aminobutyrate + CO2  (cytosol)
   Genes: GAD1 or GAD2
   KEGG R00261; MetaNetX MNXR95942 Closed in the default model.

29. MAR06970, EC 2.6.1.2
   (S)-2-aminobutanoate + AKG <-> 2-oxobutyrate + glutamate  (cytosol)
   Genes: GPT
   Evidence: PMID 6820415
   MetaNetX MNXR103594

30. MAR03903, EC 6.3.5.4
   aspartate + ATP + glutamine + H2O -> AMP + asparagine + glutamate + H+ + PPi  (cytosol)
   Genes: ASNS
   Evidence: PMID 4216348
   KEGG R00578; MetaNetX MNXR96059

31. MAR04196, EC 2.6.1.15, 2.6.1.63
   glutamine + pyruvate -> 2-oxoglutaramate + alanine  (cytosol)
   Genes: KYAT1
   Evidence: PMID 12850267, 1296212, 3003500, 4762917, 4797019, 4822504, 5059882
   KEGG R00576; MetaNetX MNXR105309

32. MAR04114, EC 3.5.1.3
   2-oxoglutaramate + H2O -> AKG + H+ + NH3  (cytosol)
   Genes: NIT2
   Evidence: PMID 3003502, 319948, 4436326, 5114531, 894284
   KEGG R00269; MetaNetX MNXR105306

33. MAR03899, EC 2.6.1.2
   AKG + alanine -> glutamate + pyruvate  (cytosol)
   Genes: GPT
   Evidence: PMID 15663181, 2088925, 454616
   Rhea 19456, 19453; KEGG R00258; MetaNetX MNXR95698 Closed in the default model.

34. MAR07642
   D-alanine <-> alanine  (cytosol)
   Genes: PLPBP
   KEGG R00401; MetaNetX MNXR95693

35. MAR03831, EC 4.3.1.1
   aspartate -> fumarate + H+ + NH3  (cytosol)
   Genes: FH
   KEGG R00490 Closed in the default model.

36. MAR07641, EC 1.4.3.1
   D-aspartate + H2O + O2 -> H+ + H2O2 + NH3 + OAA  (peroxisome)
   Genes: DDO
   Rhea 12513, 12512; KEGG R00359; MetaNetX MNXR97153

37. MAR08628, EC 3.5.1.15
   H2O + N-acetyl-L-aspartate -> acetate + aspartate  (cytosol)
   Genes: ASPA or ACY3
   KEGG R00488; MetaNetX MNXR101806 Closed in the default model.

Genes: GLUD1, GLUD2, ASS1, ASL, CRCP, ALDH4A1, GOT2, GOT1, GOT1L1, FH, ASRGL1, ASPG, GSR, CPS1, GLUL, LGSN, GLS, GLS2, GPT, ASNS, GPT2, NIT2, KYAT1, AADAT, KYAT3, LDHA, GAD1, GAD2, ABAT, TAT, ASPA, ACY3, DDO, PLPBP, ASPNAT, ALDH5A1, KIAA0319